# Cardiolipin Biosynthesis CL(20:4(5Z,8Z,11Z,14Z)/20:4(5Z,8Z,11Z,14Z)/22:6(4Z,7Z,10Z,13Z,16Z,19Z)/20:4(5Z,8Z,11Z,14Z)) (SMP0029734, PW030611)

Organism: Homo sapiens
Category: Metabolite Pathway / Metabolic

## Description
Cardiolipin (CL) is an important component of the inner mitochondrial membrane where it constitutes about 20% of the total lipid composition. It is essential for the optimal function of numerous enzymes that are involved in mitochondrial energy metabolism. (Wikipedia) Cardiolipin biosynthesis occurs mainly in the mitochondria, but there also exists an alternative synthesis route for CDP-diacylglycerol that takes place in the endoplasmic reticulum. This second route may supplement this pathway. All membrane-localized enzymes are coloured dark green in the image. First, dihydroxyacetone phosphate (or glycerone phosphate) from glycolysis is used by the cytosolic enzyme glycerol-3-phosphate dehydrogenase [NAD(+)] to synthesize sn-glycerol 3-phosphate. Second, the mitochondrial outer membrane enzyme glycerol-3-phosphate acyltransferase esterifies an acyl-group to the sn-1 position of sn-glycerol 3-phosphate to form 1-acyl-sn-glycerol 3-phosphate (lysophosphatidic acid or LPA). Third, the enzyme 1-acyl-sn-glycerol-3-phosphate acyltransferase converts LPA into phosphatidic acid (PA or 1,2-diacyl-sn-glycerol 3-phosphate) by esterifying an acyl-group to the sn-2 position of the glycerol backbone. PA is then transferred to the inner mitochondrial membrane to continue cardiolipin synthesis. Fourth, magnesium-dependent phosphatidate cytidylyltransferase catalyzes the conversion of PA into CDP-diacylglycerol. Fifth, CDP-diacylglycerol--glycerol-3-phosphate 3-phosphatidyltransferase synthesizes phosphatidylglycerophosphate (PGP). Sixth, phosphatidylglycerophosphatase and protein-tyrosine phosphatase dephosphorylates PGP to form phosphatidylglycerol (PG). Last, cardiolipin synthase catalyzes the synthesis of cardiolipin by transferring a phosphatidyl group from a second CDP-diacylglycerol to PG. It requires a divalent metal cation cofactor.

## Reactions and transport
1. NADH + Dihydroxyacetone phosphate + Hydrogen Ion => NAD + Glycerol 3-phosphate; enzyme: Glycerol-3-phosphate dehydrogenase [NAD(+)], cytoplasmic (GPD1)
2. Arachidonyl-CoA + Glycerol 3-phosphate => Coenzyme A + LPA(20:4(5Z,8Z,11Z,14Z)/0:0); enzyme: Glycerol-3-phosphate acyltransferase 1, mitochondrial (GPAM)
3. LPA(20:4(5Z,8Z,11Z,14Z)/0:0) + Arachidonyl-CoA => Coenzyme A + PA(20:4(5Z,8Z,11Z,14Z)/20:4(5Z,8Z,11Z,14Z)); enzyme: 1-acyl-sn-glycerol-3-phosphate acyltransferase epsilon (AGPAT5)
4. Cytidine triphosphate + PA(20:4(5Z,8Z,11Z,14Z)/20:4(5Z,8Z,11Z,14Z)) => Pyrophosphate + CDP-DG(20:4(5Z,8Z,11Z,14Z)/20:4(5Z,8Z,11Z,14Z)); enzyme: Phosphatidate cytidylyltransferase 2 (CDS2); EC 2.7.7.41
5. CDP-DG(20:4(5Z,8Z,11Z,14Z)/20:4(5Z,8Z,11Z,14Z)) + Glycerol 3-phosphate => Cytidine monophosphate + PGP(20:4(5Z,8Z,11Z,14Z)/20:4(5Z,8Z,11Z,14Z)); enzyme: CDP-diacylglycerol--glycerol-3-phosphate 3-phosphatidyltransferase, mitochondrial (PGS1); EC 2.7.8.5
6. Water + PGP(20:4(5Z,8Z,11Z,14Z)/20:4(5Z,8Z,11Z,14Z)) => Phosphate + PG(20:4(5Z,8Z,11Z,14Z)/20:4(5Z,8Z,11Z,14Z)); enzyme: Phosphatidylglycerophosphatase and protein-tyrosine phosphatase 1 (PTPMT1)
7. CDP-DG(22:6(4Z,7Z,10Z,13Z,16Z,19Z)/20:4(5Z,8Z,11Z,14Z)) + PG(20:4(5Z,8Z,11Z,14Z)/20:4(5Z,8Z,11Z,14Z)) => Cytidine monophosphate + CL(20:4(5Z,8Z,11Z,14Z)/20:4(5Z,8Z,11Z,14Z)/22:6(4Z,7Z,10Z,13Z,16Z,19Z)/20:4(5Z,8Z,11Z,14Z)); enzyme: Cardiolipin synthase (CRLS1)

## Linked pathways
Glycolysis via Dihydroxyacetone phosphate

## Proteins
Phosphatidate cytidylyltransferase 2 (CDS2, O95674); Cardiolipin synthase (CRLS1, Q9UJA2); CDP-diacylglycerol--glycerol-3-phosphate 3-phosphatidyltransferase, mitochondrial (PGS1, Q32NB8); Glycerol-3-phosphate acyltransferase 1, mitochondrial (GPAM, Q9HCL2); Glycerol-3-phosphate dehydrogenase [NAD(+)], cytoplasmic (GPD1, P21695); Phosphatidylglycerophosphatase and protein-tyrosine phosphatase 1 (PTPMT1, Q8WUK0); 1-acyl-sn-glycerol-3-phosphate acyltransferase epsilon (AGPAT5, Q9NUQ2)

## Metabolites
Arachidonyl-CoA; CDP-DG(20:4(5Z,8Z,11Z,14Z)/20:4(5Z,8Z,11Z,14Z)); CDP-DG(22:6(4Z,7Z,10Z,13Z,16Z,19Z)/20:4(5Z,8Z,11Z,14Z)); CL(20:4(5Z,8Z,11Z,14Z)/20:4(5Z,8Z,11Z,14Z)/22:6(4Z,7Z,10Z,13Z,16Z,19Z)/20:4(5Z,8Z,11Z,14Z)); Coenzyme A; Cytidine monophosphate; Cytidine triphosphate; Dihydroxyacetone phosphate; Glycerol 3-phosphate; Hydrogen Ion; LPA(20:4(5Z,8Z,11Z,14Z)/0:0); NAD; NADH; PA(20:4(5Z,8Z,11Z,14Z)/20:4(5Z,8Z,11Z,14Z)); PG(20:4(5Z,8Z,11Z,14Z)/20:4(5Z,8Z,11Z,14Z)); PGP(20:4(5Z,8Z,11Z,14Z)/20:4(5Z,8Z,11Z,14Z)); Phosphate; Pyrophosphate; Water

## References
PMID 16678169, PMID 21173190, PMID 22409430, PMID 18238778, PMID 16460752, PMID 24549054, PMID 7772607, PMID 14702039, PMID 17974005